glycolysis IV (plant cytosol) in an organism or community that the file does not name
Subsystem of GCA_000012845.1 (dienerlab/2026_strain_course), a genome-scale metabolic model of an organism or community that the file does not name. It holds 37 reactions and 15 genes.

reaction | equation | compartment | EC | gene rule | PMID
rxn00459_c0: 2-phospho-D-glycerate hydro-lyase (phosphoenolpyruvate-forming) | 2-Phospho-D-glycerate ⇌ H2O + Phosphoenolpyruvate | cytosol | 4.2.1.11 | CP000140_1_2380 or CP000140_1_3427 | -
rxn00148_c0: ATP:pyruvate 2-O-phosphotransferase | H+ + ADP + Phosphoenolpyruvate → Pyruvate + ATP | cytosol | 2.7.1.40 | CP000140_1_3330 | -
rxn00304_c0: GTP:pyruvate 2-O-phosphotransferase | H+ + Phosphoenolpyruvate + GDP → Pyruvate + GTP | cytosol | 2.7.1.40 | CP000140_1_3330 | -
rxn00411_c0: CTP:pyruvate 2-O-phosphotransferase | H+ + Phosphoenolpyruvate + CDP → Pyruvate + CTP | cytosol | 2.7.1.40 | CP000140_1_3330 | -
rxn00554_c0: CTP:D-fructose-6-phosphate 1-phosphotransferase | CTP + D-fructose-6-phosphate → H+ + CDP + D-fructose-1,6-bisphosphate | cytosol | 2.7.1.11 | CP000140_1_2851 or CP000140_1_3773 | -
rxn00786_c0: D-fructose-1,6-bisphosphate D-glyceraldehyde-3-phosphate-lyase (glycerone-phosphate-forming) | D-fructose-1,6-bisphosphate ⇌ Glycerone-phosphate + Glyceraldehyde3-phosphate | cytosol | 4.1.2.13 | CP000140_1_1503 or CP000140_1_1972 | -
rxn00747_c0: D-glyceraldehyde-3-phosphate aldose-ketose-isomerase | Glyceraldehyde3-phosphate ⇌ Glycerone-phosphate | cytosol | 5.3.1.1 | CP000140_1_2724 | -
rxn01334_c0: Sedoheptulose 1,7-bisphosphate D-glyceraldehyde-3-phosphate-lyase | Sedoheptulose 1,7-bisphosphate ⇌ Glycerone-phosphate + D-Erythrose4-phosphate | cytosol | 4.1.2.13 | CP000140_1_1503 or CP000140_1_1972 | -
rxn01870_c0: D-Fructose 1-phosphate D-glyceraldehyde-3-phosphate-lyase | D-fructose-1-phosphate ⇌ Glycerone-phosphate + D-Glyceraldehyde | cytosol | 4.1.2.13 | CP000140_1_1503 or CP000140_1_1972 | -
rxn15116_c0: beta-D-fructose-1,6-bisphosphate D-glyceraldehyde-3-phosphate-lyase (glycerone-phosphate-forming) | 1,6-di-O-phosphonato-beta-D-fructofuranose ⇌ Glycerone-phosphate + Glyceraldehyde3-phosphate | cytosol | 4.1.2.13 | CP000140_1_1503 or CP000140_1_1972 | -
rxn00779_c0: D-glyceraldehyde 3-phosphate:NADP+ oxidoreductase | H2O + NADP + Glyceraldehyde3-phosphate → 2 H+ + NADPH + 3-Phosphoglycerate | cytosol | 1.2.1.9 | CP000140_1_2118 | -
rxn01100_c0: ATP:3-phospho-D-glycerate 1-phosphotransferase | ATP + 3-Phosphoglycerate ⇌ ADP + 1,3-Bisphospho-D-glycerate | cytosol | 2.7.2.3 | CP000140_1_671 | -
rxn00781_c0: D-Glyceraldehyde-3-phosphate:NAD+ oxidoreductase(phosphorylating) | Phosphate + NAD + Glyceraldehyde3-phosphate ⇌ H+ + NADH + 1,3-Bisphospho-D-glycerate | cytosol | 1.2.1.12 | CP000140_1_289 | -
rxn01106_c0: 2-Phospho-D-glycerate 2,3-phosphomutase | 2-Phospho-D-glycerate ⇌ 3-Phosphoglycerate | cytosol | 5.4.2.12 | CP000140_1_260 or CP000140_1_2683 or CP000140_1_595 | -
rxn01346_c0: CTP:Sedoheptulose 7-phosphate 1-phosphotransferase | CTP + Sedoheptulose7-phosphate → H+ + CDP + Sedoheptulose 1,7-bisphosphate | cytosol | 2.7.1.11 | CP000140_1_2851 or CP000140_1_3773 | -
rxn02315_c0: CTP:D-Tagatose 6-phosphate 1-phosphotransferase | CTP + D-Tagatose 6-phosphate → H+ + CDP + D-Tagatose 1,6-biphosphate | cytosol | 2.7.1.11 | CP000140_1_2851 or CP000140_1_3773 | -
rxn15063_c0: CTP:D-fructose-6-phosphate 1-phosphotransferase | CTP + 6-O-phosphonato-beta-D-fructofuranose → H+ + CDP + 1,6-di-O-phosphonato-beta-D-fructofuranose | cytosol | 2.7.1.11 | CP000140_1_2851 or CP000140_1_3773 | -
rxn00460_c0: UTP:pyruvate 2-O-phosphotransferase | H+ + UDP + Phosphoenolpyruvate → Pyruvate + UTP | cytosol | 2.7.1.40 | CP000140_1_3330 | -
rxn00556_c0: UTP:D-fructose-6-phosphate 1-phosphotransferase | UTP + D-fructose-6-phosphate → H+ + UDP + D-fructose-1,6-bisphosphate | cytosol | 2.7.1.11 | CP000140_1_2851 or CP000140_1_3773 | -
rxn01347_c0: UTP:Sedoheptulose 7-phosphate 1-phosphotransferase | UTP + Sedoheptulose7-phosphate → H+ + UDP + Sedoheptulose 1,7-bisphosphate | cytosol | 2.7.1.11 | CP000140_1_2851 or CP000140_1_3773 | -
rxn02316_c0: UTP:D-Tagatose 6-phosphate 1-phosphotransferase | UTP + D-Tagatose 6-phosphate → H+ + UDP + D-Tagatose 1,6-biphosphate | cytosol | 2.7.1.11 | CP000140_1_2851 or CP000140_1_3773 | -
rxn15065_c0: UTP:D-fructose-6-phosphate 1-phosphotransferase | UTP + 6-O-phosphonato-beta-D-fructofuranose → H+ + UDP + 1,6-di-O-phosphonato-beta-D-fructofuranose | cytosol | 2.7.1.11 | CP000140_1_2851 or CP000140_1_3773 | -
rxn00517_c0: ITP:pyruvate 2-O-phosphotransferase | H+ + Phosphoenolpyruvate + IDP → Pyruvate + ITP | cytosol | 2.7.1.40 | CP000140_1_3330 | -
rxn00557_c0: ITP:D-fructose-6-phosphate 1-phosphotransferase | ITP + D-fructose-6-phosphate → H+ + IDP + D-fructose-1,6-bisphosphate | cytosol | 2.7.1.11 | CP000140_1_2851 or CP000140_1_3773 | -
rxn01348_c0: ITP:Sedoheptulose 7-phosphate 1-phosphotransferase | ITP + Sedoheptulose7-phosphate → H+ + IDP + Sedoheptulose 1,7-bisphosphate | cytosol | 2.7.1.11 | CP000140_1_2851 or CP000140_1_3773 | -
rxn02317_c0: ITP:D-Tagatose 6-phosphate 1-phosphotransferase | ITP + D-Tagatose 6-phosphate → H+ + IDP + D-Tagatose 1,6-biphosphate | cytosol | 2.7.1.11 | CP000140_1_2851 or CP000140_1_3773 | -
rxn15066_c0: ITP:D-fructose-6-phosphate 1-phosphotransferase | ITP + 6-O-phosphonato-beta-D-fructofuranose → H+ + IDP + 1,6-di-O-phosphonato-beta-D-fructofuranose | cytosol | 2.7.1.11 | CP000140_1_2851 or CP000140_1_3773 | -
rxn00840_c0: dATP:pyruvate 2-O-phosphotransferase | H+ + Phosphoenolpyruvate + dADP → Pyruvate + dATP | cytosol | 2.7.1.40 | CP000140_1_3330 | -
rxn01354_c0: dGTP:pyruvate 2-O-phosphotransferase | H+ + Phosphoenolpyruvate + dGDP → Pyruvate + dGTP | cytosol | 2.7.1.40 | CP000140_1_3330 | -
rxn01667_c0: NTP:pyruvate O2-phosphotransferase | H+ + Phosphoenolpyruvate + NDP → Pyruvate + NTP | cytosol | 2.7.1.40 | CP000140_1_3330 | -
rxn00545_c0: ATP:D-fructose-6-phosphate 1-phosphotransferase | ATP + D-fructose-6-phosphate → H+ + ADP + D-fructose-1,6-bisphosphate | cytosol | 2.7.1.11 | CP000140_1_2851 or CP000140_1_3773 | -
rxn00551_c0: diphosphate:D-fructose-6-phosphate 1-phosphotransferase | PPi + D-fructose-6-phosphate → H+ + Phosphate + D-fructose-1,6-bisphosphate | cytosol | 2.7.1.90 | CP000140_1_1541 or CP000140_1_2851 or CP000140_1_3773 | -
rxn01343_c0: ATP:Sedoheptulose 7-phosphate 1-phosphotransferase | ATP + Sedoheptulose7-phosphate → H+ + ADP + Sedoheptulose 1,7-bisphosphate | cytosol | 2.7.1.11 | CP000140_1_2851 or CP000140_1_3773 | -
rxn02314_c0: ATP:D-tagatose-6-phosphate 1-phosphotransferase | ATP + D-Tagatose 6-phosphate → H+ + ADP + D-Tagatose 1,6-biphosphate | cytosol | 2.7.1.11 | CP000140_1_2851 or CP000140_1_3773 | -
rxn02936_c0: 3-Phospho-D-erythronate hydro-lyase | 3-Phospho-D-erythronate ⇌ H2O + Phosphoenol-4-deoxy-3-tetrulosonate | cytosol | 4.2.1.11 | CP000140_1_2380 or CP000140_1_3427 | -
rxn15298_c0: diphosphate:beta-D-fructose-6-phosphate 1-phosphotransferase | PPi + 6-O-phosphonato-beta-D-fructofuranose → H+ + Phosphate + 1,6-di-O-phosphonato-beta-D-fructofuranose | cytosol | 2.7.1.90 | CP000140_1_1541 or CP000140_1_2851 or CP000140_1_3773 | -
rxn15493_c0: ATP:D-fructose-6-phosphate 1-phosphotransferase | ATP + 6-O-phosphonato-beta-D-fructofuranose → H+ + ADP + 1,6-di-O-phosphonato-beta-D-fructofuranose | cytosol | 2.7.1.11 | CP000140_1_2851 or CP000140_1_3773 | -